Transport in Achromobacter xylosoxidans
Subsystem of Achromobacter xylosoxidans PCF1_G1387 (cristalzucsd/Achromobacter_xylosoxidans), a genome-scale metabolic model of Achromobacter xylosoxidans. It holds 40 reactions and 3 genes.
The model file names no subsystems; reactions are grouped by the subsystem or pathway that their identifiers have in BiGG, VMH, KEGG or MetaCyc, so a group may be only a fragment of its pathway.

- Periplasmic protein disulfide isomerase I (reduced) [periplasm] + Ubiquinone-8 [cytoplasm] => Ubiquinol-8 [cytoplasm] + Periplasmic protein disulfide isomerase I (oxidized) [periplasm]. DsbA protein reoxidation reaction (aerobic), encoded by fig|222.276.peg.1480 and fig|222.276.peg.3866.
- Gamma-glutamyl-gamma aminobutyric acid [extracellular] <=> Gamma-glutamyl-gamma aminobutyric acid [periplasm]. gg4abut transport via diffusion, no gene assigned.
- Gamma-glutamyl-gamma aminobutyric acid [periplasm] <=> Gamma-glutamyl-gamma aminobutyric acid [cytoplasm]. gg4abut transport via diffusion, no gene assigned.
- N-Acetyl-L-glutamate [extracellular] <=> N-Acetyl-L-glutamate [periplasm]. acglu transport via diffusion, no gene assigned.
- N-Acetyl-L-glutamate [periplasm] <=> N-Acetyl-L-glutamate [cytoplasm]. acglu transport via diffusion, no gene assigned.
- 2 H+ [cytoplasm] + Ammonium [periplasm] + Ubiquinol-8 [cytoplasm] + O2 [periplasm] => H2O [periplasm] + 3 H+ [periplasm] + Ubiquinone-8 [cytoplasm] + Hydroxylamine [periplasm]. Ammonia monooxygenase, encoded by fig|222.276.peg.4029.
- Hydroxylamine [periplasm] => Hydroxylamine [cytoplasm]. Hydroxylamine transport via diffusion, no gene assigned.
- D-Glutamate [extracellular] <=> D-Glutamate [periplasm]. glu__D transport via diffusion, no gene assigned.
- D-Glutamate [periplasm] <=> D-Glutamate [cytoplasm]. glu__D transport via diffusion, no gene assigned.
- Hydroxylamine [extracellular] => Hydroxylamine [periplasm]. Hydroxylamine transport via diffusion, no gene assigned.
- ATP [cytoplasm] + H2O [cytoplasm] + Gly asp L [extracellular] => H+ [cytoplasm] + ADP [cytoplasm] + Phosphate [cytoplasm] + Gly asp L [periplasm]. Dipeptide transport via ABC system gly asp, no gene assigned.
- Gly asp L [periplasm] => Gly asp L [cytoplasm]. Dipeptide transport via diffusion, no gene assigned.
- ATP [cytoplasm] + H2O [cytoplasm] + Gly glu L [extracellular] => H+ [cytoplasm] + ADP [cytoplasm] + Phosphate [cytoplasm] + Gly glu L [periplasm]. Dipeptide transport via ABC system gly glu, no gene assigned.
- Gly glu L [periplasm] => Gly glu L [cytoplasm]. Dipeptide transport via diffusion, no gene assigned.
- ATP [cytoplasm] + H2O [cytoplasm] + L alanylglycine [extracellular] => H+ [cytoplasm] + ADP [cytoplasm] + Phosphate [cytoplasm] + L alanylglycine [periplasm]. Dipeptide transport via ABC system ala gly, no gene assigned.
- L alanylglycine [periplasm] => L alanylglycine [cytoplasm]. L_alagly transport via diffusion, no gene assigned.
- ATP [cytoplasm] + H2O [cytoplasm] + Gly pro L [extracellular] => H+ [cytoplasm] + ADP [cytoplasm] + Phosphate [cytoplasm] + Gly pro L [periplasm]. Dipeptide transport via ABC system gly pro L, no gene assigned.
- Gly pro L [periplasm] => Gly pro L [cytoplasm]. gly_pro__L transport via diffusion, no gene assigned.
- ATP [cytoplasm] + H2O [cytoplasm] + Ala L asp L [extracellular] => H+ [cytoplasm] + ADP [cytoplasm] + Phosphate [cytoplasm] + Ala L asp L [periplasm]. Dipeptide transport via ABC system ala asp, no gene assigned.
- Ala L asp L [periplasm] => Ala L asp L [cytoplasm]. ala_L_asp__L transport via diffusion, no gene assigned.
- ATP [cytoplasm] + H2O [cytoplasm] + Ala Gln [extracellular] => H+ [cytoplasm] + ADP [cytoplasm] + Phosphate [cytoplasm] + Ala Gln [periplasm]. Dipeptide transport via ABC system ala gln, no gene assigned.
- Ala Gln [periplasm] => Ala Gln [cytoplasm]. ala_L_gln__L transport via diffusion, no gene assigned.
- ATP [cytoplasm] + H2O [cytoplasm] + Ala L glu L [extracellular] => H+ [cytoplasm] + ADP [cytoplasm] + Phosphate [cytoplasm] + Ala L glu L [periplasm]. Dipeptide transport via ABC system ala glu, no gene assigned.
- Ala L glu L [periplasm] => Ala L glu L [cytoplasm]. ala_L_glu__L transport via diffusion, no gene assigned.
- ATP [cytoplasm] + H2O [cytoplasm] + Ala His [extracellular] => H+ [cytoplasm] + ADP [cytoplasm] + Phosphate [cytoplasm] + Ala His [periplasm]. Dipeptide transport via ABC system ala his, no gene assigned.
- Ala His [periplasm] => Ala His [cytoplasm]. ala_L_his__L transport via diffusion, no gene assigned.
- ATP [cytoplasm] + H2O [cytoplasm] + Ala Leu [extracellular] => H+ [cytoplasm] + ADP [cytoplasm] + Phosphate [cytoplasm] + Ala Leu [periplasm]. Dipeptide transport via ABC system ala leu, no gene assigned.
- Ala Leu [periplasm] => Ala Leu [cytoplasm]. ala_L_leu__L transport via diffusion, no gene assigned.
- ATP [cytoplasm] + H2O [cytoplasm] + Ala L Thr L [extracellular] => H+ [cytoplasm] + ADP [cytoplasm] + Phosphate [cytoplasm] + Ala L Thr L [periplasm]. Dipeptide transport via ABC system ala thr, no gene assigned.
- Ala L Thr L [periplasm] => Ala L Thr L [cytoplasm]. ala_L_Thr__L transport via diffusion, no gene assigned.
- ATP [cytoplasm] + H2O [cytoplasm] + Gly asn L [extracellular] => H+ [cytoplasm] + ADP [cytoplasm] + Phosphate [cytoplasm] + Gly asn L [periplasm]. Dipeptide transport via ABC system gly asn, no gene assigned.
- Gly asn L [periplasm] => Gly asn L [cytoplasm]. gly_asn__L transport via diffusion, no gene assigned.
- ATP [cytoplasm] + H2O [cytoplasm] + Gly Gln [extracellular] => H+ [cytoplasm] + ADP [cytoplasm] + Phosphate [cytoplasm] + Gly Gln [periplasm]. Dipeptide transport via ABC system gly gln, no gene assigned.
- Gly Gln [periplasm] => Gly Gln [cytoplasm]. gly_gln__L transport via diffusion, no gene assigned.
- ATP [cytoplasm] + H2O [cytoplasm] + Gly Met [extracellular] => H+ [cytoplasm] + ADP [cytoplasm] + Phosphate [cytoplasm] + Gly Met [periplasm]. Dipeptide transport via ABC system gly met, no gene assigned.
- Gly Met [periplasm] => Gly Met [cytoplasm]. gly_met__L transport via diffusion, no gene assigned.
- ATP [cytoplasm] + H2O [cytoplasm] + Met L ala L [extracellular] => H+ [cytoplasm] + ADP [cytoplasm] + Phosphate [cytoplasm] + Met L ala L [periplasm]. Dipeptide transport via ABC system met ala, no gene assigned.
- Met L ala L [periplasm] => Met L ala L [cytoplasm]. met_L_ala__L transport via diffusion, no gene assigned.
- 2 H+ [cytoplasm] + Ubiquinol-8 [cytoplasm] + 2 oxidized cytochrome c [periplasm] => 4 H+ [periplasm] + Ubiquinone-8 [cytoplasm] + 2 reduced cytochrome c [periplasm]. Cytochrome bc1 complex III, no gene assigned.
- 4 H+ [cytoplasm] + 0.5 O2 [cytoplasm] + 2 reduced cytochrome c [periplasm] => 2 H+ [periplasm] + H2O [cytoplasm] + 2 oxidized cytochrome c [periplasm]. Cytochrome c oxidase terminal oxidase, no gene assigned.

Genes: fig|222.276.peg.1480, fig|222.276.peg.3866, fig|222.276.peg.4029